One subsystem of OGlcnModel (HelgeMonsson/MasterThesis), a genome-scale metabolic model of Escherichia coli str. K-12 substr. MG1655: 39 reactions and 41 genes.
The model file names no subsystems; reactions are grouped by the subsystem or pathway that their identifiers have in BiGG, VMH, KEGG or MetaCyc, so a group may be only a fragment of its pathway.

1. Acetylornithine deacetylase, EC 3.5.1.14, 3.5.1.16
   N2-Acetyl-L-ornithine + H2O -> Acetate + Ornithine  (cytosol)
   Genes: argE [b3957]

2. Ornithine carbamoyltransferase, EC 2.1.3.3
   Carbamoyl phosphate + Ornithine <-> L-Citrulline + H+ + Phosphate  (cytosol)
   Genes: argI [b4254] or argF [b0273]

3. Argininosuccinate synthase, EC 6.3.4.5
   L-Aspartate + ATP + L-Citrulline -> AMP + N(omega)-(L-Arginino)succinate + H+ + Diphosphate  (cytosol)
   Genes: argG [b3172]

4. Argininosuccinate lyase, EC 4.3.2.1
   N(omega)-(L-Arginino)succinate <-> L-Arginine + Fumarate  (cytosol)
   Genes: argH [b3960]

5. Arginine decarboxylase, EC 4.1.1.19
   L-Arginine + H+ -> Agmatine + CO2  (cytosol)
   Genes: adiA [b4117]

6. Agmatinase, EC 3.5.3.11
   Agmatine + H2O -> Putrescine + Urea  (cytosol)
   Genes: speB [b2937]

7. Putrescine Transaminase, EC 2.6.1.29, 2.6.1.82
   2-Oxoglutarate + Putrescine -> 4-Aminobutanal + L-Glutamate  (cytosol)
   Genes: patA [b3073]

8. Aminobutyraldehyde dehydrogenase, EC 1.2.1.-, 1.2.1.19, 1.2.1.3
   4-Aminobutanal + H2O + Nicotinamide adenine dinucleotide -> 4-Aminobutanoate + 2 H+ + Nicotinamide adenine dinucleotide - reduced  (cytosol)
   Genes: patD [b1444]

9. 4-aminobutyrate transaminase, EC 2.6.1.19
   4-Aminobutanoate + 2-Oxoglutarate -> L-Glutamate + Succinic semialdehyde  (cytosol)
   Genes: gabT [b2662] or puuE [b1302]

10. N-acetylglutamate synthase, EC 2.3.1.1
   Acetyl-CoA + L-Glutamate -> N-Acetyl-L-glutamate + Coenzyme A + H+  (cytosol)
   Genes: argA [b2818]

11. Acetylglutamate kinase, EC 2.7.2.8
   N-Acetyl-L-glutamate + ATP -> N-Acetyl-L-glutamyl 5-phosphate + ADP  (cytosol)
   Genes: argB [b3959]

12. N-acetyl-g-glutamyl-phosphate reductase, EC 1.2.1.38
   N-Acetyl-L-glutamate 5-semialdehyde + Nicotinamide adenine dinucleotide phosphate + Phosphate <-> N-Acetyl-L-glutamyl 5-phosphate + H+ + Nicotinamide adenine dinucleotide phosphate - reduced  (cytosol)
   Genes: argC [b3958]

13. Acetylornithine transaminase, EC 2.6.1.11
   N2-Acetyl-L-ornithine + 2-Oxoglutarate <-> N-Acetyl-L-glutamate 5-semialdehyde + L-Glutamate  (cytosol)
   Genes: astC [b1748] or argD [b3359] or gabT [b2662] or puuE [b1302]

14. Glutamate 5-kinase, EC 2.7.2.11
   ATP + L-Glutamate -> ADP + L-Glutamate 5-phosphate  (cytosol)
   Genes: proB [b0242]

15. Glutamate-5-semialdehyde dehydrogenase, EC 1.2.1.41
   L-Glutamate 5-phosphate + H+ + Nicotinamide adenine dinucleotide phosphate - reduced -> L-Glutamate 5-semialdehyde + Nicotinamide adenine dinucleotide phosphate + Phosphate  (cytosol)
   Genes: proA [b0243]

16. L-glutamate 5-semialdehyde dehydratase (spontaneous)
   L-Glutamate 5-semialdehyde -> 1-Pyrroline-5-carboxylate + H2O + H+  (cytosol)
   Genes: none (spontaneous)

17. 1-pyrroline-5-carboxylate dehydrogenase, EC 1.2.1.88, 1.5.1.12
   1-Pyrroline-5-carboxylate + 2 H2O + Nicotinamide adenine dinucleotide -> L-Glutamate + H+ + Nicotinamide adenine dinucleotide - reduced  (cytosol)
   Genes: putA [b1014]

18. Pyrroline-5-carboxylate reductase, EC 1.5.1.2
   1-Pyrroline-5-carboxylate + 2 H+ + Nicotinamide adenine dinucleotide phosphate - reduced -> Nicotinamide adenine dinucleotide phosphate + L-Proline  (cytosol)
   Genes: proC [b0386]

19. Proline dehydrogenase (q8)
   L-Proline + Ubiquinone-8 -> 1-Pyrroline-5-carboxylate + H+ + Ubiquinol-8  (cytosol)
   Genes: putA [b1014]

20. Gamma-hydroxybutyrate dehydrogenase (NADH), EC 1.1.1.61
   H+ + Nicotinamide adenine dinucleotide - reduced + Succinic semialdehyde <-> Gamma-hydroxybutyrate + Nicotinamide adenine dinucleotide  (cytosol)
   Genes: yihU [b3882]

21. Succinate-semialdehyde dehydrogenase (NAD), EC 1.2.1.16, 1.2.1.24
   H2O + Nicotinamide adenine dinucleotide + Succinic semialdehyde -> 2 H+ + Nicotinamide adenine dinucleotide - reduced + Succinate  (cytosol)
   Genes: sad [b1525]

22. Succinate-semialdehyde dehydrogenase (NADP), EC 1.2.1.16, 1.2.1.79
   H2O + Nicotinamide adenine dinucleotide phosphate + Succinic semialdehyde -> 2 H+ + Nicotinamide adenine dinucleotide phosphate - reduced + Succinate  (cytosol)
   Genes: sad [b1525] or gabD [b2661]

23. Spermidine synthase, EC 2.5.1.16
   S-Adenosylmethioninamine + Putrescine -> 5-Methylthioadenosine + H+ + Spermidine  (cytosol)
   Genes: speE [b0121]

24. Methylthioadenosine nucleosidase, EC 3.2.2.16, 3.2.2.9
   5-Methylthioadenosine + H2O -> 5-Methylthio-D-ribose + Adenine  (cytosol)
   Genes: mtn [b0159]

25. Glutathionylspermidine synthetase, EC 6.3.1.8, 6.3.1.9
   ATP + Reduced glutathione + Spermidine -> ADP + Glutathionylspermidine + H+ + Phosphate  (cytosol)
   Genes: gss [b2988]

26. Glutathionylspermidine amidase, EC 3.5.1.-, 3.5.1.78
   Glutathionylspermidine + H2O -> Reduced glutathione + Spermidine  (cytosol)
   Genes: gss [b2988]

27. Spermidine acetyltransferase, EC 2.3.1.57
   Acetyl-CoA + Spermidine -> N1-Acetylspermidine + Coenzyme A + H+  (cytosol)
   Genes: speG [b1584]

28. Spermidine acetyltransferase (N8), EC 2.3.1.57, 2.6.1.29
   Acetyl-CoA + Spermidine -> Coenzyme A + H+ + N8-Acetylspermidine  (cytosol)
   Genes: speG [b1584]

29. Arginine succinyltransferase, EC 2.3.1.109
   L-Arginine + Succinyl-CoA -> Coenzyme A + H+ + N2-Succinyl-L-arginine  (cytosol)
   Genes: astA [b1747]

30. Succinylarginine dihydrolase, EC 3.5.3.23
   2 H2O + 2 H+ + N2-Succinyl-L-arginine -> CO2 + 2 Ammonium + N2-Succinyl-L-ornithine  (cytosol)
   Genes: astB [b1745]

31. Succinylornithine transaminase, EC 2.6.1.81
   2-Oxoglutarate + N2-Succinyl-L-ornithine -> L-Glutamate + N2-Succinyl-L-glutamate 5-semialdehyde  (cytosol)
   Genes: astC [b1748]

32. Succinylglutamic semialdehyde dehydrogenase, EC 1.2.1.71
   H2O + Nicotinamide adenine dinucleotide + N2-Succinyl-L-glutamate 5-semialdehyde -> 2 H+ + Nicotinamide adenine dinucleotide - reduced + N2-Succinyl-L-glutamate  (cytosol)
   Genes: astD [b1746]

33. Succinylglutamate desuccinylase, EC 3.5.1.96
   H2O + N2-Succinyl-L-glutamate -> L-Glutamate + Succinate  (cytosol)
   Genes: astE [b1744]

34. Ornithine Decarboxylase, EC 4.1.1.17
   H+ + Ornithine -> CO2 + Putrescine  (cytosol)
   Genes: speC [b2965] or speF [b0693]

35. Adenosylmethionine decarboxylase, EC 4.1.1.50
   S-Adenosyl-L-methionine + H+ -> S-Adenosylmethioninamine + CO2  (cytosol)
   Genes: speD [b0120]

36. Aminopropylcadaverine synthase, EC 2.5.1, 2.5.1.16
   1,5-Diaminopentane + S-Adenosylmethioninamine -> 5-Methylthioadenosine + H+ + N-3-aminopropyl-1,5-diaminopentane  (cytosol)
   Genes: speE [b0121]

37. Aminopeptidase (pro-gly)
   H2O + L-Prolinylglycine -> Glycine + L-Proline  (cytosol)
   Genes: pepB [b2523] or pepN [b0932] or pepA [b4260] or pepD [b0237]

38. Arginine decarboxylase, EC 4.1.1.19
   L-Arginine + H+ -> Agmatine + CO2  (periplasm)
   Genes: speA [b2938]

39. Carbamoyl-phosphate synthase (glutamine-hydrolysing), EC 6.3.5.5
   2 ATP + L-Glutamine + H2O + Bicarbonate -> 2 ADP + Carbamoyl phosphate + L-Glutamate + 2 H+ + Phosphate  (cytosol)
   Genes: carA [b0032] and carB [b0033]

Subsystem: Arginine and proline metabolism